De Novo Triacylglycerol Biosynthesis TG(18:3(9Z,12Z,15Z)/22:5(4Z,7Z,10Z,13Z,16Z)/22:5(4Z,7Z,10Z,13Z,16Z)) (SMP0091270, PW092290)

Organism: Rattus norvegicus
Category: Metabolic

Description
A triglyceride (TG, triacylglycerol, TAG, or triacylglyceride) is an ester derived from glycerol and three fatty acids. Triglycerides are the main constituents of body fat in humans and other animals, as well as vegetable fat. They are also present in the blood to enable the bidirectional transference of adipose fat and blood glucose from the liver, and are a major component of human skin oils (Wikipedia). De novo biosynthesis of triglycerides is also known as the phosphatidic acid pathway, and it is mainly associated with the liver and adipose tissue. All membrane-localized enzymes are coloured dark green in the image. First, dihydroxyacetone phosphate (or glycerone phosphate) from glycolysis is used by the cytosolic enzyme glycerol-3-phosphate dehydrogenase [NAD(+)] to synthesize sn-glycerol 3-phosphate. Second, the mitochondrial outer membrane enzyme glycerol-3-phosphate acyltransferase esterifies an acyl-group to the sn-1 position of sn-glycerol 3-phosphate to form 1-acyl-sn-glycerol 3-phosphate (lysophosphatidic acid or LPA). The next three steps are localized to the endoplasmic reticulum membrane. The enzyme 1-acyl-sn-glycerol-3-phosphate acyltransferase converts LPA into phosphatidic acid (1,2-diacyl-sn-glycerol 3-phosphate) by esterifying an acyl-group to the sn-2 position of the glycerol backbone. Next, magnesium-dependent phosphatidate phosphatase catalyzes the conversion of phosphatidic acid into diacylglycerol. Last, the enzyme diacylglycerol O-acyltransferase synthesizes triacylglycerol from diacylglycerol and a fatty acyl-CoA.

Steps
1. NADH + Dihydroxyacetone phosphate + Hydrogen Ion => NAD + Glycerol 3-phosphate; catalyst: Glycerol-3-phosphate dehydrogenase [NAD(+)], cytoplasmic (Gpd1l)
2. alpha-Linolenoyl-CoA + Glycerol 3-phosphate => Coenzyme A + LPA(18:3(9Z,12Z,15Z)/0:0); catalyst: Glycerol-3-phosphate acyltransferase 2, mitochondrial (Gpat2)
3. Transport: LPA(18:3(9Z,12Z,15Z)/0:0) [Mitochondrial Outer Membrane] => LPA(18:3(9Z,12Z,15Z)/0:0) [Endoplasmic Reticulum Membrane]
4. Osbondoyl-CoA + LPA(18:3(9Z,12Z,15Z)/0:0) => Coenzyme A + PA(18:3(9Z,12Z,15Z)/22:5(4Z,7Z,10Z,13Z,16Z)); catalyst: 1-acylglycerol-3-phosphate O-acyltransferase 1
5. PA(18:3(9Z,12Z,15Z)/22:5(4Z,7Z,10Z,13Z,16Z)) + Water => DG(18:3(9Z,12Z,15Z)/22:5(4Z,7Z,10Z,13Z,16Z)/0:0) + Phosphate; catalyst: Lipin 2
6. Osbondoyl-CoA + DG(18:3(9Z,12Z,15Z)/22:5(4Z,7Z,10Z,13Z,16Z)/0:0) => Coenzyme A + TG(18:3(9Z,12Z,15Z)/22:5(4Z,7Z,10Z,13Z,16Z)/22:5(4Z,7Z,10Z,13Z,16Z)); catalyst: Diacylglycerol O-acyltransferase (Dgat1)

Linked pathways
Glycolysis via Dihydroxyacetone phosphate

Proteins
Glycerol-3-phosphate dehydrogenase [NAD(+)] (Gpd1l, D3ZAP9); Glycerol-3-phosphate acyltransferase 2, mitochondrial (Gpat2, D3ZI76); 1-acylglycerol-3-phosphate O-acyltransferase 1; Lipin 2; Diacylglycerol O-acyltransferase 1 (Dgat1, Q9ERM3)

Metabolites
Coenzyme A; DG(18:3(9Z,12Z,15Z)/22:5(4Z,7Z,10Z,13Z,16Z)/0:0); Dihydroxyacetone phosphate; Glycerol 3-phosphate; Hydrogen Ion; LPA(18:3(9Z,12Z,15Z)/0:0); NAD; NADH; Osbondoyl-CoA; PA(18:3(9Z,12Z,15Z)/22:5(4Z,7Z,10Z,13Z,16Z)); Phosphate; TG(18:3(9Z,12Z,15Z)/22:5(4Z,7Z,10Z,13Z,16Z)/22:5(4Z,7Z,10Z,13Z,16Z)); Water; alpha-Linolenoyl-CoA